Histidine metabolism in Bifidobacterium bifidum (strain S17)
Subsystem of Path2Models BMID000000140442, a genome-scale metabolic model of Bifidobacterium bifidum (strain S17). It holds 12 reactions and 20 genes.
The model assigns no subsystems; reactions are grouped by the KEGG pathway of their KEGG reaction, so a group may be only a fragment of its pathway. Arrows are two-way because the pipeline did not curate directions.

- ATP + 5-phosphoribosyl diphosphate <=> diphosphate(3-) + 1-(5-phospho-D-ribosyl)-ATP in the intracellular. 1-(5-phospho-D-ribosyl)-ATP:diphosphate phospho-alpha-D-ribosyl-transferase (EC 2.4.2.17), encoded by BBIF_0942 or MetaCyc_GH1R_967_MONOMER.
- H(+) + diphosphate(3-) + 1-(5-phosphoribosyl)-5'-AMP <=> 1-(5-phospho-D-ribosyl)-ATP + H2O in the intracellular. Phosphoribosyl-ATP pyrophosphohydrolase (EC 3.6.1.31), encoded by BBIF_0943 or MetaCyc_GH1R_968_MONOMER.
- 3-(imidazol-4-yl)-2-oxopropyl phosphate(2-) + L-glutamate <=> L-histidinol phosphate(1-) + 2-oxoglutarate in the intracellular. 5-Amino-2-oxopentanoate:2-oxoglutarate aminotransferase (EC 2.6.1.9), encoded by BBIF_0550 or MetaCyc_GH1R_570_MONOMER.
- L-histidinol(1+) + phosphate <=> L-histidinol phosphate(1-) + H2O in the intracellular. L-Histidinol-phosphate phosphohydrolase (EC 3.1.3.15), encoded by MetaCyc_GH1R_571_MONOMER.
- 3-(imidazol-4-yl)-2-oxopropyl phosphate(2-) + H2O <=> D-erythro-1-(imidazol-4-yl)glycerol 3-phosphate(2-) in the intracellular. D-erythro-1-(Imidazol-4-yl)glycerol 3-phosphate hydro-lyase (EC 4.2.1.19), encoded by BBIF_0551 or MetaCyc_GH1R_571_MONOMER.
- H(+) + D-erythro-1-(imidazol-4-yl)glycerol 3-phosphate(2-) + 5-amino-1-(5-phospho-D-ribosyl)imidazole-4-carboxamide(2-) + L-glutamate <=> 5-[(5-phospho-1-deoxy-D-ribulos-1-ylimino)methylamino]-1-(5-phospho-D-ribosyl)imidazole-4-carboxamide + L-glutamine zwitterion in the intracellular. R04558 (EC 2.4.2.-, 4.1.3.-), encoded by BBIF_1006 or BBIF_0553 or MetaCyc_GH1R_573_MONOMER.
- 1-(5-phospho-D-ribosyl)-5-[(5-phospho-D-ribosylamino)methylideneamino]imidazole-4-carboxamide(4-) <=> 5-[(5-phospho-1-deoxy-D-ribulos-1-ylimino)methylamino]-1-(5-phospho-D-ribosyl)imidazole-4-carboxamide in the intracellular. N-(5'-Phospho-D-ribosylformimino)-5-amino-1- (5''-phospho-D-ribosyl)-4-imidazolecarboxamide ketol-isomerase (EC 5.3.1.16), encoded by BBIF_0554 or MetaCyc_GH1R_574_MONOMER.
- 1-(5-phospho-D-ribosyl)-5-[(5-phospho-D-ribosylamino)methylideneamino]imidazole-4-carboxamide(4-) <=> 1-(5-phosphoribosyl)-5'-AMP + H2O in the intracellular. 1-(5-phospho-D-ribosyl)-AMP 1,6-hydrolase (EC 3.5.4.19), encoded by BBIF_1005 or MetaCyc_GH1R_1035_MONOMER.
- H(+) + S-adenosyl-L-homocysteine + N(pros)-methyl-L-histidine <=> L-histidine zwitterion + S-adenosyl-L-methionine in the intracellular. S-adenosyl-L-methionine:L-histidine N-methyltransferase (EC 2.1.1.-), encoded by BBIF_0641 or BBIF_0850.
- H2O + L-histidinal + NAD(+) <=> 2 H(+) + NADH(2-) + L-histidine zwitterion in the intracellular. L-histidinal:NAD+ oxidoreductase (EC 1.1.1.23), encoded by BBIF_0549 or MetaCyc_GH1R_569_MONOMER.
- 2 H(+) + NADH(2-) + imidazole-4-acetate <=> imidazole-4-acetaldehyde + H2O + NAD(+) in the intracellular. Imidazole acetaldehyde:NAD+ oxidoreductase (EC 1.2.1.3), encoded by BBIF_1321.
- H(+) + NADH(2-) + L-histidinal <=> L-histidinol(1+) + NAD(+) in the intracellular. L-Histidinol:NAD+ oxidoreductase (EC 1.1.1.23), encoded by BBIF_0549 or MetaCyc_GH1R_569_MONOMER.